Xenobiotics metabolism in Helicobacter pylori Hp H 24b
Subsystem of AGORA2 Helicobacter pylori Hp H 24b, a genome-scale metabolic model of Helicobacter pylori Hp H 24b, version 2.01. It holds 18 reactions and 10 genes.
Reactions are grouped by the subsystem they have in other AGORA2 strains.

reaction | equation | compartment | EC | gene rule | PMID
APOR: alcophosphamide:NAD+ oxidoreductase | Aldophosphamide + H+ + NADH <=> Alcophosphamide + NAD+ | cytoplasm | - | AYS76_RS02730 or AYS76_RS07310 | -
CBZALDDH: 2-carboxybenzaldehyde dehydrogenase | H2O + NAD+ + o-Formylbenzoic acid <=> 2 H+ + NADH + Phthalate | cytoplasm | - | AYS76_RS06235 or WP_000860875.1 | -
CLPOR: cis-3-Chloro-2-propene-1-ol:NAD+ oxidoreductase | cis-3-Chloro-2-propene-1-ol + NAD+ <=> cis-3-Chloroallyl aldehyde + H+ + NADH | cytoplasm | - | AYS76_RS07310 or AYS76_RS02730 | -
DOFCAH: 5-deoxy-5-fluorocytidine aminohydrolase | 5-Deoxy-5-fluorocytidine + H2O + H+ <=> 5-Deoxy-5-fluorouridine + Ammonium | cytoplasm | - | AYS76_RS03605 | -
FALDOR: formaldehyde:NAD+ oxidoreductase (mycothiol-formylating) | formaldehyde + Mycothiol + NAD+ <=> H+ + NADH + S-Formylmycothiol | cytoplasm | - | AYS76_RS06235 or WP_000860875.1 | -
GEMPPT: ATP:guanidinoethyyl-methyl-phosphate phosphotransferase | ATP + Guanidinoethyl methyl phosphate <=> ADP + H+ + N-Phosphoguanidinoethyl methyl phosphate | cytoplasm | - | AYS76_RS02510 | -
HMR_7038: Trichloroethanol:NAD+ Oxidoreductase | Chloral Hydrate + H+ + NADH => Trichloroethanol + H2O + NAD+ | cytoplasm | 1.1.1.1 | AYS76_RS02730 or AYS76_RS07310 | -
HMSALDOR: 4-Hydroxymethylsalicylaldehyde: NAD+ Oxidoreductase | 2-Hydroxy-4-hydroxymethyl-benzaldehyde + H2O + NAD+ <=> 4-Hydroxymethylsalicylate + 2 H+ + NADH | cytoplasm | - | WP_000860875.1 or AYS76_RS06235 | -
HNALDOR: 1-Hydroxy-2-naphthaldehyde: NAD+ Oxidoreductase | 1-Hydroxy-2-naphthaldehyde + H2O + NAD+ <=> 1-Hydroxy-2-naphthoate + 2 H+ + NADH | cytoplasm | - | WP_000860875.1 or AYS76_RS06235 | -
HPTHOOR: 4-hydroxy-5-phenyltetrahydro-1,3-oxazin-2-one:NAD+ oxidoreductase | 4-Hydroxy-5-phenyltetrahydro-1,3-oxazin-2-one + NAD+ <=> 5-Phenyl-1,3-oxazinane-2,4-dione + H+ + NADH | cytoplasm | - | AYS76_RS07310 or AYS76_RS02730 | -
MDOCPPT: ATP:5-methyldeoxycytidine-5-phosphate phosphotransferase | ATP + Deoxy-5-methylcytidylate <=> 5-Methyldeoxycytidine diphosphate + ADP | cytoplasm | - | WP_001148063.1 | -
MSALDOR: 3-Methylsalicylaldehyde: NAD+ Oxidoreductase | H2O + 2-Hydroxy-3-methylbenzaldehyde + NAD+ <=> 3-Methylsalicylate + 2 H+ + NADH | cytoplasm | - | AYS76_RS06235 or WP_000860875.1 | -
NPTHALDOR: 1-Naphthaldehyde: NAD+ Oxidoreductase | 1-Naphthaldehyde + H2O + NAD+ <=> alpha-Naphthoic acid + 2 H+ + NADH | cytoplasm | - | WP_000860875.1 or AYS76_RS06235 | -
NPTHLTOR: 2-Naphthaldehyde: NAD+ Oxidoreductase | 2-Naphthaldehyde + H2O + NAD+ <=> beta-Naphthoic acid + 2 H+ + NADH | cytoplasm | - | AYS76_RS06235 or WP_000860875.1 | -
PPDMCOR: 2-phenyl-1,3-propanediol monocarbamate:NAD+ oxidoreductase | 2-Phenyl-1,3-propanediol monocarbamate + NAD+ <=> 3-Carbamoyl-2-phenylpropionaldehyde + H+ + NADH | cytoplasm | - | AYS76_RS02730 or AYS76_RS07310 | -
TCLPOR: trans-3-Chloro-2-propene-1-ol:NAD+ oxidoreductase | NAD+ + trans-3-Chloro-2-propene-1-ol <=> H+ + NADH + trans-3-Chloroallyl aldehyde | cytoplasm | - | AYS76_RS02730 or AYS76_RS07310 | -
TIMNPOR: 6-thioinosine 5-monophosphate:NAD+ oxidoreductase | 6-Thioinosine 5-monophosphate + H2O + NAD+ <=> 6-Thioxanthine 5-monophosphate + H+ + NADH | cytoplasm | - | WP_001221685.1 | -
VMCNPT: ATP:viomycin O-phosphotransferase | ATP + Viomycin <=> ADP + H+ + O-Phosphoviomycin | cytoplasm | - | AYS76_RS04235 or WP_001279253.1 | -

Genes: AYS76_RS02730, AYS76_RS07310, AYS76_RS06235, WP_000860875.1, AYS76_RS03605, AYS76_RS02510, WP_001148063.1, WP_001221685.1, AYS76_RS04235, WP_001279253.1